SRR9222249.asm1 (Gibbons-Lab/2021_microbiome_course_data): Anaplerotic Reactions
Organism: an organism or community that the file does not name
5 reactions and 5 genes.
The model file names no subsystems; reactions are grouped by the subsystem or pathway that their identifiers have in BiGG, VMH, KEGG or MetaCyc, so a group may be only a fragment of its pathway.

1. Malic enzyme (NAD) (ME1), EC 1.1.1.38, 1.1.1.39
   L-Malate + NAD+ -> CO2 + NADH + Pyruvate  (cytosol)
   Genes: k141_21_20
   Rhea 12653, 12654; KEGG R00214; MetaNetX MNXR101446

2. Malic enzyme (NADP) (ME2), EC 1.1.1.40
   L-Malate + NADP+ -> CO2 + NADPH + Pyruvate  (cytosol)
   Genes: k141_21_20
   Rhea 18253, 18254; KEGG R00216; MetaNetX MNXR101443

3. Inorganic diphosphatase (PPA), EC 3.6.1.1
   H2O + Diphosphate -> H+ + 2 Phosphate  (cytosol)
   Genes: k141_17_2 or k141_74_103 or k141_74_124
   Rhea 24576, 24577; KEGG R00004; MetaNetX MNXR100808

4. Inorganic triphosphatase (PPA2), EC 3.6.1.25
   H2O + Inorganic triphosphate -> H+ + Phosphate + Diphosphate  (cytosol)
   Genes: k141_17_2
   Rhea 14157, 14158; KEGG R00138; MetaNetX MNXR103069

5. Phosphoenolpyruvate carboxykinase (PPCK), EC 4.1.1.49
   ATP + Oxaloacetate -> ADP + CO2 + Phosphoenolpyruvate  (cytosol)
   Genes: k141_51_56
   Rhea 18617, 18618; KEGG R00341; MetaNetX MNXR103099

Genes: k141_21_20, k141_17_2, k141_74_103, k141_74_124, k141_51_56